output_orthofinder_from_CFT073 (PaulineGHG/aucomana): L-lysine biosynthesis VI
Organism: an organism or community that the file does not name
6 reactions and 7 genes.

1. Aspartate-semialdehyde dehydrogenase (ASPARTATE-SEMIALDEHYDE-DEHYDROGENASE-RXN)
   NADP+ + L-aspartate 4-semialdehyde + phosphate <-> L-aspartyl-4-phosphate + NADPH + H+  (cytosol)
   Genes: EC042_3700

2. Lysine-sensitive aspartokinase III (ASPARTATEKIN-RXN)
   L-aspartate + ATP -> L-aspartyl-4-phosphate + ADP  (cytosol)
   Genes: (EC042_0001) or (EC042_4393)

3. Diaminopimelate epimerase (DIAMINOPIMEPIM-RXN)
   L,L-diaminopimelate <-> meso-diaminopimelate  (cytosol)
   Genes: EC042_4189

4. Diaminopimelate decarboxylase (DIAMINOPIMDECARB-RXN)
   meso-diaminopimelate + H+ -> L-lysine + CO2  (cytosol)
   Genes: EC042_3036

5. Dihydrodipicolinate synthase (DIHYDRODIPICSYN-RXN)
   pyruvate + L-aspartate 4-semialdehyde -> (2S,4S)-4-hydroxy-2,3,4,5-tetrahydrodipicolinate + H2O + H+  (cytosol)
   Genes: EC042_2679

6. Dihydrodipicolinate reductase (RXN-14014)
   (2S,4S)-4-hydroxy-2,3,4,5-tetrahydrodipicolinate + NAD(P)H + H+ -> (S)-2,3,4,5-tetrahydrodipicolinate + NAD(P)+ + H2O  (cytosol)
   Genes: EC042_0033

Genes: EC042_3700, EC042_0001, EC042_4393, EC042_3036, EC042_4189, EC042_2679, EC042_0033